Reactions with no subsystem in Saccharomyces cerevisiae S288C (part 39 of 132)
Subsystem of modelSCE_Insulin (edkerk/pcSecYeastSpecies), a genome-scale metabolic model of Saccharomyces cerevisiae S288C. It holds 21258 reactions and 874 genes.

7474. YJL198W cycle accumulation sec acc kar2p complex (YJL198W_cycle_accumulation_sec_acc_Kar2p_complex)
   220 H2O + 220 ATP + YJL198W_misf2 → 220 H+ + 220 phosphate + 220 ADP + YJL198W_misfolding_acc  (endoplasmic reticulum)

7475. YJL198W ERAD sec Dsk2p Rad23p Uba1p complex (YJL198W_ERAD7C_sec_Dsk2p_Rad23p_Uba1p_complex)
   YJL198W_misf_G6 → YJL198W_misfolding  (cytoplasm)

7476. YJL198W_degradation_misfolding_c
   YJL198W_misfolding → YJL198W_subunit  (cytoplasm)

7477. r_YJL198W_subunit_degradation
   1145 H2O + 1145 ATP + YJL198W_subunit → 1145 H+ + 1145 phosphate + 41 L-glutamate + 23 L-methionine + 75 L-alanine + 26 L-glutamine + 1145 ADP + 47 L-aspartate + 47 L-glycine + 20 L-arginine + 38 L-asparagine + 73 L-serine + 10 L-cysteine + 12 L-histidine + 69 L-isoleucine + 31 L-proline + 52 L-threonine + 12 L-tryptophan + 28 L-tyrosine + 106 L-leucine + 66 L-lysine + 50 L-phenylalanine + 56 L-valine  (cytoplasm)

7478. YJL198W_COPII_TransM_ERGL1B_sec_Sec12p_Sar1p_Sec23p_Sec24p_Bet1p_Bos1p_complex Pre budding complex forming for soluble proteins (YJL198W_COPII_TransM_ERGL1B_sec_Sec12p_Sar1p_Sec23p_Sec24p_Bet1p_Bos1p_complex)
   H2O + GTP + YJL198W → H+ + phosphate + GDP + YJL198W_COP_coated  (endoplasmic reticulum)

7479. YJL198W Mature (YJL198W_Mature)
   YJL198W → YJL198W_mature  (Golgi)

7480. YJL200C folding into m (YJL200C_folding_m)
   YJL200C_peptide → YJL200C_folding  (mitochondrion)

7481. YJL200C Misfolding (YJL200C_misfold_m)
   YJL200C_folding → YJL200C_misfolding  (mitochondrion)

7482. YJL200C Misfolding (YJL200C_degradation_misfolding_m)
   YJL200C_misfolding → YJL200C_subunit  (mitochondrion)

7483. YJL212C_degradation_misfolding_c
   YJL212C_misfolding → YJL212C_subunit  (cytoplasm)

7484. r_YJL212C_subunit_degradation
   1038 H2O + 1038 ATP + YJL212C_subunit → 1038 H+ + 1038 phosphate + 25 L-glutamate + 23 L-methionine + 47 L-alanine + 22 L-glutamine + 1038 ADP + 29 L-aspartate + 47 L-glycine + 26 L-arginine + 46 L-asparagine + 52 L-serine + 12 L-cysteine + 12 L-histidine + 59 L-isoleucine + 43 L-proline + 49 L-threonine + 26 L-tryptophan + 45 L-tyrosine + 71 L-leucine + 42 L-lysine + 60 L-phenylalanine + 64 L-valine  (cytoplasm)

7485. YJL212C M8 GLNG Golgi N linked glycosylation I sec Och1p complex (YJL212C_GLNG_Golgi_N_linked_glycosylation_I_sec_Och1p_complex)
   2 GDP-alpha-D-mannose + YJL212C_M8 → 2 GDP + YJL212C_M8_GNG_G1  (Golgi)

7486. YJL212C M8 GLNG Golgi N linked glycosylation II sec MPOLI complex (YJL212C_GLNG_Golgi_N_linked_glycosylation_II_sec_MPOLI_complex)
   18 GDP-alpha-D-mannose + YJL212C_M8_GNG_G1 → 18 GDP + YJL212C_M8_GNG_G2  (Golgi)

7487. YJL212C M8 GLNG Golgi N linked glycosylation III sec MPoLII complex (YJL212C_GLNG_Golgi_N_linked_glycosylation_III_sec_MPoLII_complex)
   60 GDP-alpha-D-mannose + YJL212C_M8_GNG_G2 → 60 GDP + YJL212C_M8_GNG_G3  (Golgi)

7488. YJL212C M8 GLNG Golgi N linked glycosylation II sec Mnn1p Mnn2p Mnn5p complex (YJL212C_GLNG_Golgi_N_linked_glycosylation_II_sec_Mnn1p_Mnn2p_Mnn5p_complex)
   2 GDP-alpha-D-mannose + YJL212C_M8_GNG_G3 → 2 GDP + YJL212C_M8_GNG_G4  (Golgi)

7489. YJL212C_M8_GNG_G4 Mature (YJL212C_Mature)
   YJL212C_M8_GNG_G4 → YJL212C_M8_GNG_G4_mature  (Golgi)

7490. YJL214W_degradation_misfolding_c
   YJL214W_misfolding → YJL214W_subunit  (cytoplasm)

7491. r_YJL214W_subunit_degradation
   739 H2O + 739 ATP + YJL214W_subunit → 739 H+ + 739 phosphate + 32 L-glutamate + 22 L-methionine + 37 L-alanine + 11 L-glutamine + 739 ADP + 20 L-aspartate + 46 L-glycine + 20 L-arginine + 21 L-asparagine + 47 L-serine + 18 L-cysteine + 4 L-histidine + 40 L-isoleucine + 21 L-proline + 36 L-threonine + 11 L-tryptophan + 27 L-tyrosine + 42 L-leucine + 25 L-lysine + 43 L-phenylalanine + 47 L-valine  (cytoplasm)

7492. YJL214W M8 GLNG Golgi N linked glycosylation I sec Och1p complex (YJL214W_GLNG_Golgi_N_linked_glycosylation_I_sec_Och1p_complex)
   3 GDP-alpha-D-mannose + YJL214W_M8 → 3 GDP + YJL214W_M8_GNG_G1  (Golgi)

7493. YJL214W M8 GLNG Golgi N linked glycosylation II sec MPOLI complex (YJL214W_GLNG_Golgi_N_linked_glycosylation_II_sec_MPOLI_complex)
   27 GDP-alpha-D-mannose + YJL214W_M8_GNG_G1 → 27 GDP + YJL214W_M8_GNG_G2  (Golgi)

7494. YJL214W M8 GLNG Golgi N linked glycosylation III sec MPoLII complex (YJL214W_GLNG_Golgi_N_linked_glycosylation_III_sec_MPoLII_complex)
   90 GDP-alpha-D-mannose + YJL214W_M8_GNG_G2 → 90 GDP + YJL214W_M8_GNG_G3  (Golgi)

7495. YJL214W M8 GLNG Golgi N linked glycosylation II sec Mnn1p Mnn2p Mnn5p complex (YJL214W_GLNG_Golgi_N_linked_glycosylation_II_sec_Mnn1p_Mnn2p_Mnn5p_complex)
   3 GDP-alpha-D-mannose + YJL214W_M8_GNG_G3 → 3 GDP + YJL214W_M8_GNG_G4  (Golgi)

7496. YJL214W_M8_GNG_G4 Mature (YJL214W_Mature)
   YJL214W_M8_GNG_G4 → YJL214W_M8_GNG_G4_mature  (Golgi)

7497. YJL219W_degradation_misfolding_c
   YJL219W_misfolding → YJL219W_subunit  (cytoplasm)

7498. r_YJL219W_subunit_degradation
   737 H2O + 737 ATP + YJL219W_subunit → 737 H+ + 737 phosphate + 19 L-glutamate + 18 L-methionine + 38 L-alanine + 16 L-glutamine + 737 ADP + 21 L-aspartate + 51 L-glycine + 20 L-arginine + 24 L-asparagine + 47 L-serine + 11 L-cysteine + 4 L-histidine + 46 L-isoleucine + 18 L-proline + 42 L-threonine + 13 L-tryptophan + 25 L-tyrosine + 45 L-leucine + 25 L-lysine + 42 L-phenylalanine + 43 L-valine  (cytoplasm)

7499. YJL219W M8 GLNG Golgi N linked glycosylation I sec Och1p complex (YJL219W_GLNG_Golgi_N_linked_glycosylation_I_sec_Och1p_complex)
   2 GDP-alpha-D-mannose + YJL219W_M8 → 2 GDP + YJL219W_M8_GNG_G1  (Golgi)

7500. YJL219W M8 GLNG Golgi N linked glycosylation II sec MPOLI complex (YJL219W_GLNG_Golgi_N_linked_glycosylation_II_sec_MPOLI_complex)
   18 GDP-alpha-D-mannose + YJL219W_M8_GNG_G1 → 18 GDP + YJL219W_M8_GNG_G2  (Golgi)

7501. YJL219W M8 GLNG Golgi N linked glycosylation III sec MPoLII complex (YJL219W_GLNG_Golgi_N_linked_glycosylation_III_sec_MPoLII_complex)
   60 GDP-alpha-D-mannose + YJL219W_M8_GNG_G2 → 60 GDP + YJL219W_M8_GNG_G3  (Golgi)

7502. YJL219W M8 GLNG Golgi N linked glycosylation II sec Mnn1p Mnn2p Mnn5p complex (YJL219W_GLNG_Golgi_N_linked_glycosylation_II_sec_Mnn1p_Mnn2p_Mnn5p_complex)
   2 GDP-alpha-D-mannose + YJL219W_M8_GNG_G3 → 2 GDP + YJL219W_M8_GNG_G4  (Golgi)

7503. YJL219W_M8_GNG_G4 Mature (YJL219W_Mature)
   YJL219W_M8_GNG_G4 → YJL219W_M8_GNG_G4_mature  (Golgi)

7504. YJR001W ERAD misfold sec Kar2p complex (YJR001W_misfold_ERAD_sec_Kar2p_complex)
   15 H2O + 15 ATP + YJR001W → 15 H+ + 15 phosphate + 15 ADP + YJR001W_misf  (endoplasmic reticulum)

7505. YJR001W_ERAD2B
   YJR001W_misf → YJR001W_misf_G1  (endoplasmic reticulum)

7506. YJR001W_ER no real function3 (YJR001W_ERAD3B)
   YJR001W_misf_G1 → YJR001W_misf_G2  (endoplasmic reticulum)

7507. YJR001W_ER no real function4 (YJR001W_ERAD4B)
   YJR001W_misf_G2 → YJR001W_misf_G3  (endoplasmic reticulum)

7508. YJR001W_GPImisfoldII (YJR001W_ERAD5B)
   YJR001W_misf_G3 → YJR001W_misf_G4  (endoplasmic reticulum)

7509. YJR001W_Survaliancecplx formation of misfoled protein_Yos9p_Hrd3p_Hrd1p_Usa1p_Der1p (YJR001W_ERADL_sec_Cue1p_Ubc6p_Ubc7p_Yos9p_Hrd1p_Hrd3p_Der1p_Usa1p_complex)
   YJR001W_misf_G4 → YJR001W_misf_G5  (endoplasmic reticulum)

7510. YJR001W_cycle_accumulation
   YJR001W_misf → YJR001W_misf2  (endoplasmic reticulum)

7511. YJR001W cycle accumulation sec acc kar2p complex (YJR001W_cycle_accumulation_sec_acc_Kar2p_complex)
   150 H2O + 150 ATP + YJR001W_misf2 → 150 H+ + 150 phosphate + 150 ADP + YJR001W_misfolding_acc  (endoplasmic reticulum)

7512. YJR001W ERAD sec Dsk2p Rad23p Uba1p complex (YJR001W_ERAD7C_sec_Dsk2p_Rad23p_Uba1p_complex)
   YJR001W_misf_G6 → YJR001W_misfolding  (cytoplasm)

7513. YJR001W_degradation_misfolding_c
   YJR001W_misfolding → YJR001W_subunit  (cytoplasm)

7514. r_YJR001W_subunit_degradation
   782 H2O + 782 ATP + YJR001W_subunit → 782 H+ + 782 phosphate + 16 L-glutamate + 14 L-methionine + 43 L-alanine + 10 L-glutamine + 782 ADP + 31 L-aspartate + 44 L-glycine + 28 L-arginine + 29 L-asparagine + 54 L-serine + 14 L-cysteine + 8 L-histidine + 51 L-isoleucine + 29 L-proline + 43 L-threonine + 5 L-tryptophan + 12 L-tyrosine + 72 L-leucine + 24 L-lysine + 34 L-phenylalanine + 42 L-valine  (cytoplasm)

7515. YJR001W_COPII_TransM_ERGL1B_sec_Sec12p_Sar1p_Sec23p_Sec24p_Bet1p_Bos1p_complex Pre budding complex forming for soluble proteins (YJR001W_COPII_TransM_ERGL1B_sec_Sec12p_Sar1p_Sec23p_Sec24p_Bet1p_Bos1p_complex)
   H2O + GTP + YJR001W → H+ + phosphate + GDP + YJR001W_COP_coated  (endoplasmic reticulum)

7516. YJR001W Mature (YJR001W_Mature)
   YJR001W → YJR001W_mature  (Golgi)

7517. YJR013W_GPI_the luminal part of the protein is attached to a GPI anchor via a phosphoethanolaminethe luminal part of the protein is attached to a GPI anchor via a phosphoethanolamine_GPIR_complex (YJR013W_GPIRI_sec_GPIR_complex)
   6-O-2-O-((2-aminoethyl)phosphoryl)-alpha-D-mannosyl-(1-2)-{alpha-D-mannosyl-2-O-((2-aminoethyl)phosphoryl)-(1-2)-alpha-D-mannosyl-(1-6)-2-O-((2-aminoethyl)phosphoryl)-alpha-D-mannosyl-(1-4)-alpha-D-glucosaminyl}-O-acyl-1-phosphatidyl-1D-myo-inositol + YJR013W → H2O + YJR013W_GPI_G1  (endoplasmic reticulum)

7518. YJR013W_GPI_removal of the unsaturated acyl chain at the sn-2 position of diacylglycerol to form lyso-GPI_Per1p (YJR013W_GPIRIII_sec_Per1p_complex)
   H2O + YJR013W_GPI_G2 → oleate + YJR013W_GPI_G3  (endoplasmic reticulum)

7519. YJR013W_GPI_C26 saturated acyl chain is transferred to the sn-2 position_Gup1p (YJR013W_GPIRIV_sec_Gup1p_complex)
   hexacosanoyl-CoA + YJR013W_GPI_G3 → H+ + CoA + YJR013W_GPI_G4  (endoplasmic reticulum)

7520. YJR013W GPI G6 ERAD sec Dsk2p Rad23p Uba1p complex (YJR013W_ERAD7C_sec_Dsk2p_Rad23p_Uba1p_complex)
   YJR013W_GPI_G6_misf_G6 → YJR013W_misfolding  (cytoplasm)

7521. YJR013W_degradation_misfolding_c
   YJR013W_misfolding → YJR013W_subunit  (cytoplasm)

7522. r_YJR013W_subunit_degradation
   496 H2O + 496 ATP + YJR013W_subunit → 496 H+ + 496 phosphate + 9 L-glutamate + 7 L-methionine + 16 L-alanine + 13 L-glutamine + 496 ADP + 11 L-aspartate + 23 L-glycine + 14 L-arginine + 21 L-asparagine + 19 L-serine + 6 L-cysteine + 8 L-histidine + 30 L-isoleucine + 13 L-proline + 26 L-threonine + 12 L-tryptophan + 30 L-tyrosine + 54 L-leucine + 18 L-lysine + 29 L-phenylalanine + 24 L-valine  (cytoplasm)

7523. YJR013W_GPI_G6 Mature (YJR013W_Mature)
   YJR013W_GPI_G6 → YJR013W_GPI_G6_mature  (Golgi)

7524. YJR016C folding into m (YJR016C_folding_m)
   YJR016C_peptide → YJR016C_folding  (mitochondrion)

7525. YJR016C Misfolding (YJR016C_misfold_m)
   YJR016C_folding → YJR016C_misfolding  (mitochondrion)

7526. YJR016C Misfolding (YJR016C_degradation_misfolding_m)
   YJR016C_misfolding → YJR016C_subunit  (mitochondrion)

7527. YJR019C folding into m (YJR019C_folding_m)
   YJR019C_peptide → YJR019C_folding  (mitochondrion)

7528. YJR019C Misfolding (YJR019C_misfold_m)
   YJR019C_folding → YJR019C_misfolding  (mitochondrion)

7529. YJR019C Misfolding (YJR019C_degradation_misfolding_m)
   YJR019C_misfolding → YJR019C_subunit  (mitochondrion)

7530. YJR040W ERAD misfold sec Kar2p complex (YJR040W_misfold_ERAD_sec_Kar2p_complex)
   20 H2O + 20 ATP + YJR040W → 20 H+ + 20 phosphate + 20 ADP + YJR040W_misf  (endoplasmic reticulum)

7531. YJR040W_ERAD2B
   YJR040W_misf → YJR040W_misf_G1  (endoplasmic reticulum)

7532. YJR040W_ER no real function3 (YJR040W_ERAD3B)
   YJR040W_misf_G1 → YJR040W_misf_G2  (endoplasmic reticulum)

7533. YJR040W_ER no real function4 (YJR040W_ERAD4B)
   YJR040W_misf_G2 → YJR040W_misf_G3  (endoplasmic reticulum)

7534. YJR040W_GPImisfoldII (YJR040W_ERAD5B)
   YJR040W_misf_G3 → YJR040W_misf_G4  (endoplasmic reticulum)

7535. YJR040W_Survaliancecplx formation of misfoled protein_Yos9p_Hrd3p_Hrd1p_Usa1p_Der1p (YJR040W_ERADL_sec_Cue1p_Ubc6p_Ubc7p_Yos9p_Hrd1p_Hrd3p_Der1p_Usa1p_complex)
   YJR040W_misf_G4 → YJR040W_misf_G5  (endoplasmic reticulum)

7536. YJR040W_cycle_accumulation
   YJR040W_misf → YJR040W_misf2  (endoplasmic reticulum)

7537. YJR040W cycle accumulation sec acc kar2p complex (YJR040W_cycle_accumulation_sec_acc_Kar2p_complex)
   200 H2O + 200 ATP + YJR040W_misf2 → 200 H+ + 200 phosphate + 200 ADP + YJR040W_misfolding_acc  (endoplasmic reticulum)

7538. YJR040W ERAD sec Dsk2p Rad23p Uba1p complex (YJR040W_ERAD7C_sec_Dsk2p_Rad23p_Uba1p_complex)
   YJR040W_misf_G6 → YJR040W_misfolding  (cytoplasm)

7539. YJR040W_degradation_misfolding_c
   YJR040W_misfolding → YJR040W_subunit  (cytoplasm)

7540. r_YJR040W_subunit_degradation
   1012 H2O + 1012 ATP + YJR040W_subunit → 1012 H+ + 1012 phosphate + 52 L-glutamate + 18 L-methionine + 49 L-alanine + 16 L-glutamine + 1012 ADP + 24 L-aspartate + 50 L-glycine + 31 L-arginine + 35 L-asparagine + 58 L-serine + 14 L-cysteine + 13 L-histidine + 68 L-isoleucine + 22 L-proline + 57 L-threonine + 12 L-tryptophan + 30 L-tyrosine + 78 L-leucine + 43 L-lysine + 50 L-phenylalanine + 60 L-valine  (cytoplasm)

7541. YJR040W_COPII_TransM_ERGL1B_sec_Sec12p_Sar1p_Sec23p_Sec24p_Bet1p_Bos1p_complex Pre budding complex forming for soluble proteins (YJR040W_COPII_TransM_ERGL1B_sec_Sec12p_Sar1p_Sec23p_Sec24p_Bet1p_Bos1p_complex)
   H2O + GTP + YJR040W → H+ + phosphate + GDP + YJR040W_COP_coated  (endoplasmic reticulum)

7542. YJR040W Mature (YJR040W_Mature)
   YJR040W → YJR040W_mature  (Golgi)

7543. YJR048W folding into m (YJR048W_folding_m)
   YJR048W_peptide → YJR048W_folding  (mitochondrion)

7544. YJR048W Misfolding (YJR048W_misfold_m)
   YJR048W_folding → YJR048W_misfolding  (mitochondrion)

7545. YJR048W Misfolding (YJR048W_degradation_misfolding_m)
   YJR048W_misfolding → YJR048W_subunit  (mitochondrion)

7546. YJR051W folding into m (YJR051W_folding_m)
   YJR051W_peptide → YJR051W_folding  (mitochondrion)

7547. YJR051W Misfolding (YJR051W_misfold_m)
   YJR051W_folding → YJR051W_misfolding  (mitochondrion)

7548. YJR051W Misfolding (YJR051W_degradation_misfolding_m)
   YJR051W_misfolding → YJR051W_subunit  (mitochondrion)

7549. YJR057W folding into n (YJR057W_folding_n)
   YJR057W_peptide → YJR057W_folding  (nucleus)

7550. YJR057W Misfolding (YJR057W_misfold_n)
   YJR057W_folding → YJR057W_misfolding  (nucleus)

7551. YJR057W Misfolding (YJR057W_degradation_misfolding_n)
   YJR057W_misfolding → YJR057W_subunit  (nucleus)

7552. YJR073C ERAD misfold sec Kar2p complex (YJR073C_misfold_ERAD_sec_Kar2p_complex)
   5 H2O + 5 ATP + YJR073C → 5 H+ + 5 phosphate + 5 ADP + YJR073C_misf  (endoplasmic reticulum)

7553. YJR073C_ERAD2B
   YJR073C_misf → YJR073C_misf_G1  (endoplasmic reticulum)

7554. YJR073C_ER no real function3 (YJR073C_ERAD3B)
   YJR073C_misf_G1 → YJR073C_misf_G2  (endoplasmic reticulum)

7555. YJR073C_ER no real function4 (YJR073C_ERAD4B)
   YJR073C_misf_G2 → YJR073C_misf_G3  (endoplasmic reticulum)

7556. YJR073C_GPImisfoldII (YJR073C_ERAD5B)
   YJR073C_misf_G3 → YJR073C_misf_G4  (endoplasmic reticulum)

7557. YJR073C_Survaliancecplx formation of misfoled protein_Yos9p_Hrd3p_Hrd1p_Usa1p_Der1p (YJR073C_ERADL_sec_Cue1p_Ubc6p_Ubc7p_Yos9p_Hrd1p_Hrd3p_Der1p_Usa1p_complex)
   YJR073C_misf_G4 → YJR073C_misf_G5  (endoplasmic reticulum)

7558. YJR073C_cycle_accumulation
   YJR073C_misf → YJR073C_misf2  (endoplasmic reticulum)

7559. YJR073C cycle accumulation sec acc kar2p complex (YJR073C_cycle_accumulation_sec_acc_Kar2p_complex)
   50 H2O + 50 ATP + YJR073C_misf2 → 50 H+ + 50 phosphate + 50 ADP + YJR073C_misfolding_acc  (endoplasmic reticulum)

7560. YJR073C ERAD sec Dsk2p Rad23p Uba1p complex (YJR073C_ERAD7C_sec_Dsk2p_Rad23p_Uba1p_complex)
   YJR073C_misf_G6 → YJR073C_misfolding  (cytoplasm)

7561. YJR073C_degradation_misfolding_c
   YJR073C_misfolding → YJR073C_subunit  (cytoplasm)

7562. r_YJR073C_subunit_degradation
   267 H2O + 267 ATP + YJR073C_subunit → 267 H+ + 267 phosphate + 9 L-glutamate + 13 L-methionine + 14 L-alanine + 8 L-glutamine + 267 ADP + 5 L-aspartate + 17 L-glycine + 7 L-arginine + 8 L-asparagine + 14 L-serine + 4 L-cysteine + 3 L-histidine + 14 L-isoleucine + 6 L-proline + 11 L-threonine + 3 L-tryptophan + 11 L-tyrosine + 21 L-leucine + 13 L-lysine + 11 L-phenylalanine + 15 L-valine  (cytoplasm)

7563. YJR073C_COPII_TransM_ERGL1B_sec_Sec12p_Sar1p_Sec23p_Sec24p_Bet1p_Bos1p_complex Pre budding complex forming for soluble proteins (YJR073C_COPII_TransM_ERGL1B_sec_Sec12p_Sar1p_Sec23p_Sec24p_Bet1p_Bos1p_complex)
   H2O + GTP + YJR073C → H+ + phosphate + GDP + YJR073C_COP_coated  (endoplasmic reticulum)

7564. YJR073C Mature (YJR073C_Mature)
   YJR073C → YJR073C_mature  (Golgi)

7565. YJR077C folding into m (YJR077C_folding_m)
   YJR077C_peptide → YJR077C_folding  (mitochondrion)

7566. YJR077C Misfolding (YJR077C_misfold_m)
   YJR077C_folding → YJR077C_misfolding  (mitochondrion)

7567. YJR077C Misfolding (YJR077C_degradation_misfolding_m)
   YJR077C_misfolding → YJR077C_subunit  (mitochondrion)

7568. YJR095W folding into m (YJR095W_folding_m)
   YJR095W_peptide → YJR095W_folding  (mitochondrion)

7569. YJR095W Misfolding (YJR095W_misfold_m)
   YJR095W_folding → YJR095W_misfolding  (mitochondrion)

7570. YJR095W Misfolding (YJR095W_degradation_misfolding_m)
   YJR095W_misfolding → YJR095W_subunit  (mitochondrion)

7571. YJR104C_DSB_PDI_BIP_NEFS_complex Formation of folding complex with Kar2ATP and disulfide bond formation (YJR104C_DSB_sec_BIP_NEFS_complex)
   3.875 H2O + 3.875 ATP + YJR104C → 3.875 H+ + 3.875 phosphate + 3.875 ADP + YJR104C_Kar2ATPcplx  (endoplasmic reticulum)

7572. YJR104C DSB ERAD sec Dsk2p Rad23p Uba1p complex (YJR104C_ERAD7C_sec_Dsk2p_Rad23p_Uba1p_complex)
   YJR104C_DSB_misf_G6 → YJR104C_misfolding  (cytoplasm)

7573. YJR104C_degradation_misfolding_c
   YJR104C_misfolding → YJR104C_subunit  (cytoplasm)

7574. r_YJR104C_subunit_degradation
   200 H2O + 200 ATP + YJR104C_subunit → 200 H+ + 200 phosphate + 10 L-glutamate + 3 L-methionine + 13 L-alanine + 3 L-glutamine + 200 ADP + 9 L-aspartate + 22 L-glycine + 4 L-arginine + 8 L-asparagine + 11 L-serine + 2 L-cysteine + 6 L-histidine + 6 L-isoleucine + 8 L-proline + 10 L-threonine + L-tyrosine + 6 L-leucine + 10 L-lysine + 6 L-phenylalanine + 17 L-valine  (cytoplasm)

7575. YJR104C_DSB Mature (YJR104C_Mature)
   YJR104C_DSB → YJR104C_DSB_mature  (Golgi)

7576. YJR105W folding into n (YJR105W_folding_n)
   YJR105W_peptide → YJR105W_folding  (nucleus)

7577. YJR105W Misfolding (YJR105W_misfold_n)
   YJR105W_folding → YJR105W_misfolding  (nucleus)

7578. YJR105W Misfolding (YJR105W_degradation_misfolding_n)
   YJR105W_misfolding → YJR105W_subunit  (nucleus)

7579. YJR121W folding into m (YJR121W_folding_m)
   YJR121W_peptide → YJR121W_folding  (mitochondrion)

7580. YJR121W Misfolding (YJR121W_misfold_m)
   YJR121W_folding → YJR121W_misfolding  (mitochondrion)

7581. YJR121W Misfolding (YJR121W_degradation_misfolding_m)
   YJR121W_misfolding → YJR121W_subunit  (mitochondrion)

7582. YJR131W_DSB_PDI_BIP_NEFS_complex Formation of folding complex with Kar2ATP and disulfide bond formation (YJR131W_DSB_sec_BIP_NEFS_complex)
   13.75 H2O + 13.75 ATP + YJR131W → 13.75 H+ + 13.75 phosphate + 13.75 ADP + YJR131W_Kar2ATPcplx  (endoplasmic reticulum)

7583. YJR131W_degradation_misfolding_c
   YJR131W_misfolding → YJR131W_subunit  (cytoplasm)

7584. r_YJR131W_subunit_degradation
   686 H2O + 686 ATP + YJR131W_subunit → 686 H+ + 686 phosphate + 38 L-glutamate + 16 L-methionine + 22 L-alanine + 14 L-glutamine + 686 ADP + 33 L-aspartate + 36 L-glycine + 24 L-arginine + 21 L-asparagine + 47 L-serine + 5 L-cysteine + 18 L-histidine + 23 L-isoleucine + 19 L-proline + 33 L-threonine + 13 L-tryptophan + 29 L-tyrosine + 60 L-leucine + 27 L-lysine + 27 L-phenylalanine + 24 L-valine  (cytoplasm)

7585. YJR131W DSB M8 GLNG Golgi N linked glycosylation I sec Och1p complex (YJR131W_GLNG_Golgi_N_linked_glycosylation_I_sec_Och1p_complex)
   3 GDP-alpha-D-mannose + YJR131W_DSB_M8 → 3 GDP + YJR131W_DSB_M8_GNG_G1  (Golgi)

7586. YJR131W DSB M8 GLNG Golgi N linked glycosylation II sec MPOLI complex (YJR131W_GLNG_Golgi_N_linked_glycosylation_II_sec_MPOLI_complex)
   27 GDP-alpha-D-mannose + YJR131W_DSB_M8_GNG_G1 → 27 GDP + YJR131W_DSB_M8_GNG_G2  (Golgi)

7587. YJR131W DSB M8 GLNG Golgi N linked glycosylation III sec MPoLII complex (YJR131W_GLNG_Golgi_N_linked_glycosylation_III_sec_MPoLII_complex)
   90 GDP-alpha-D-mannose + YJR131W_DSB_M8_GNG_G2 → 90 GDP + YJR131W_DSB_M8_GNG_G3  (Golgi)

7588. YJR131W DSB M8 GLNG Golgi N linked glycosylation II sec Mnn1p Mnn2p Mnn5p complex (YJR131W_GLNG_Golgi_N_linked_glycosylation_II_sec_Mnn1p_Mnn2p_Mnn5p_complex)
   3 GDP-alpha-D-mannose + YJR131W_DSB_M8_GNG_G3 → 3 GDP + YJR131W_DSB_M8_GNG_G4  (Golgi)

7589. YJR131W_DSB_M8_GNG_G4 Mature (YJR131W_Mature)
   YJR131W_DSB_M8_GNG_G4 → YJR131W_DSB_M8_GNG_G4_mature  (Golgi)

7590. YJR139C folding into n (YJR139C_folding_n)
   YJR139C_peptide → YJR139C_folding  (nucleus)

7591. YJR139C Misfolding (YJR139C_misfold_n)
   YJR139C_folding → YJR139C_misfolding  (nucleus)

7592. YJR139C Misfolding (YJR139C_degradation_misfolding_n)
   YJR139C_misfolding → YJR139C_subunit  (nucleus)

7593. YJR143C_degradation_misfolding_c
   YJR143C_misfolding → YJR143C_subunit  (cytoplasm)

7594. r_YJR143C_subunit_degradation
   990 H2O + 990 ATP + YJR143C_subunit → 990 H+ + 990 phosphate + 39 L-glutamate + 13 L-methionine + 47 L-alanine + 22 L-glutamine + 990 ADP + 37 L-aspartate + 36 L-glycine + 25 L-arginine + 25 L-asparagine + 56 L-serine + 11 L-cysteine + 27 L-histidine + 44 L-isoleucine + 41 L-proline + 40 L-threonine + 23 L-tryptophan + 39 L-tyrosine + 74 L-leucine + 44 L-lysine + 59 L-phenylalanine + 61 L-valine  (cytoplasm)

7595. YJR143C M8 GLNG Golgi N linked glycosylation I sec Och1p complex (YJR143C_GLNG_Golgi_N_linked_glycosylation_I_sec_Och1p_complex)
   GDP-alpha-D-mannose + YJR143C_M8 → GDP + YJR143C_M8_GNG_G1  (Golgi)

7596. YJR143C M8 GLNG Golgi N linked glycosylation II sec MPOLI complex (YJR143C_GLNG_Golgi_N_linked_glycosylation_II_sec_MPOLI_complex)
   9 GDP-alpha-D-mannose + YJR143C_M8_GNG_G1 → 9 GDP + YJR143C_M8_GNG_G2  (Golgi)

7597. YJR143C M8 GLNG Golgi N linked glycosylation III sec MPoLII complex (YJR143C_GLNG_Golgi_N_linked_glycosylation_III_sec_MPoLII_complex)
   30 GDP-alpha-D-mannose + YJR143C_M8_GNG_G2 → 30 GDP + YJR143C_M8_GNG_G3  (Golgi)

7598. YJR143C M8 GLNG Golgi N linked glycosylation II sec Mnn1p Mnn2p Mnn5p complex (YJR143C_GLNG_Golgi_N_linked_glycosylation_II_sec_Mnn1p_Mnn2p_Mnn5p_complex)
   GDP-alpha-D-mannose + YJR143C_M8_GNG_G3 → GDP + YJR143C_M8_GNG_G4  (Golgi)

7599. YJR143C_M8_GNG_G4 Mature (YJR143C_Mature)
   YJR143C_M8_GNG_G4 → YJR143C_M8_GNG_G4_mature  (Golgi)

7600. YJR152W ERAD misfold sec Kar2p complex (YJR152W_misfold_ERAD_sec_Kar2p_complex)
   14 H2O + 14 ATP + YJR152W → 14 H+ + 14 phosphate + 14 ADP + YJR152W_misf  (endoplasmic reticulum)

7601. YJR152W_ERAD2B
   YJR152W_misf → YJR152W_misf_G1  (endoplasmic reticulum)

7602. YJR152W_ER no real function3 (YJR152W_ERAD3B)
   YJR152W_misf_G1 → YJR152W_misf_G2  (endoplasmic reticulum)

7603. YJR152W_ER no real function4 (YJR152W_ERAD4B)
   YJR152W_misf_G2 → YJR152W_misf_G3  (endoplasmic reticulum)

7604. YJR152W_GPImisfoldII (YJR152W_ERAD5B)
   YJR152W_misf_G3 → YJR152W_misf_G4  (endoplasmic reticulum)

7605. YJR152W_Survaliancecplx formation of misfoled protein_Yos9p_Hrd3p_Hrd1p_Usa1p_Der1p (YJR152W_ERADL_sec_Cue1p_Ubc6p_Ubc7p_Yos9p_Hrd1p_Hrd3p_Der1p_Usa1p_complex)
   YJR152W_misf_G4 → YJR152W_misf_G5  (endoplasmic reticulum)

7606. YJR152W_cycle_accumulation
   YJR152W_misf → YJR152W_misf2  (endoplasmic reticulum)

7607. YJR152W cycle accumulation sec acc kar2p complex (YJR152W_cycle_accumulation_sec_acc_Kar2p_complex)
   140 H2O + 140 ATP + YJR152W_misf2 → 140 H+ + 140 phosphate + 140 ADP + YJR152W_misfolding_acc  (endoplasmic reticulum)

7608. YJR152W ERAD sec Dsk2p Rad23p Uba1p complex (YJR152W_ERAD7C_sec_Dsk2p_Rad23p_Uba1p_complex)
   YJR152W_misf_G6 → YJR152W_misfolding  (cytoplasm)

7609. YJR152W_degradation_misfolding_c
   YJR152W_misfolding → YJR152W_subunit  (cytoplasm)

7610. r_YJR152W_subunit_degradation
   705 H2O + 705 ATP + YJR152W_subunit → 705 H+ + 705 phosphate + 27 L-glutamate + 19 L-methionine + 49 L-alanine + 13 L-glutamine + 705 ADP + 18 L-aspartate + 29 L-glycine + 18 L-arginine + 25 L-asparagine + 45 L-serine + 8 L-cysteine + 6 L-histidine + 47 L-isoleucine + 19 L-proline + 28 L-threonine + 12 L-tryptophan + 23 L-tyrosine + 54 L-leucine + 34 L-lysine + 31 L-phenylalanine + 39 L-valine  (cytoplasm)

7611. YJR152W_COPII_TransM_ERGL1B_sec_Sec12p_Sar1p_Sec23p_Sec24p_Bet1p_Bos1p_complex Pre budding complex forming for soluble proteins (YJR152W_COPII_TransM_ERGL1B_sec_Sec12p_Sar1p_Sec23p_Sec24p_Bet1p_Bos1p_complex)
   H2O + GTP + YJR152W → H+ + phosphate + GDP + YJR152W_COP_coated  (endoplasmic reticulum)

7612. YJR152W Mature (YJR152W_Mature)
   YJR152W → YJR152W_mature  (Golgi)

7613. YJR153W_degradation_misfolding_c
   YJR153W_misfolding → YJR153W_subunit  (cytoplasm)

7614. r_YJR153W_subunit_degradation
   445 H2O + 445 ATP + YJR153W_subunit → 445 H+ + 445 phosphate + 5 L-glutamate + 3 L-methionine + 13 L-alanine + 7 L-glutamine + 445 ADP + 19 L-aspartate + 46 L-glycine + 5 L-arginine + 24 L-asparagine + 48 L-serine + 8 L-cysteine + 5 L-histidine + 28 L-isoleucine + 7 L-proline + 35 L-threonine + 6 L-tryptophan + 7 L-tyrosine + 19 L-leucine + 23 L-lysine + 8 L-phenylalanine + 28 L-valine  (cytoplasm)

7615. YJR153W M8 GLNG Golgi N linked glycosylation I sec Och1p complex (YJR153W_GLNG_Golgi_N_linked_glycosylation_I_sec_Och1p_complex)
   2 GDP-alpha-D-mannose + YJR153W_M8 → 2 GDP + YJR153W_M8_GNG_G1  (Golgi)

7616. YJR153W M8 GLNG Golgi N linked glycosylation II sec MPOLI complex (YJR153W_GLNG_Golgi_N_linked_glycosylation_II_sec_MPOLI_complex)
   18 GDP-alpha-D-mannose + YJR153W_M8_GNG_G1 → 18 GDP + YJR153W_M8_GNG_G2  (Golgi)

7617. YJR153W M8 GLNG Golgi N linked glycosylation III sec MPoLII complex (YJR153W_GLNG_Golgi_N_linked_glycosylation_III_sec_MPoLII_complex)
   60 GDP-alpha-D-mannose + YJR153W_M8_GNG_G2 → 60 GDP + YJR153W_M8_GNG_G3  (Golgi)

7618. YJR153W M8 GLNG Golgi N linked glycosylation II sec Mnn1p Mnn2p Mnn5p complex (YJR153W_GLNG_Golgi_N_linked_glycosylation_II_sec_Mnn1p_Mnn2p_Mnn5p_complex)
   2 GDP-alpha-D-mannose + YJR153W_M8_GNG_G3 → 2 GDP + YJR153W_M8_GNG_G4  (Golgi)

7619. YJR153W_M8_GNG_G4 Mature (YJR153W_Mature)
   YJR153W_M8_GNG_G4 → YJR153W_M8_GNG_G4_mature  (Golgi)

7620. YJR158W ERAD misfold sec Kar2p complex (YJR158W_misfold_ERAD_sec_Kar2p_complex)
   14 H2O + 14 ATP + YJR158W → 14 H+ + 14 phosphate + 14 ADP + YJR158W_misf  (endoplasmic reticulum)

7621. YJR158W_ERAD2B
   YJR158W_misf → YJR158W_misf_G1  (endoplasmic reticulum)

7622. YJR158W_ER no real function3 (YJR158W_ERAD3B)
   YJR158W_misf_G1 → YJR158W_misf_G2  (endoplasmic reticulum)

7623. YJR158W_ER no real function4 (YJR158W_ERAD4B)
   YJR158W_misf_G2 → YJR158W_misf_G3  (endoplasmic reticulum)

7624. YJR158W_GPImisfoldII (YJR158W_ERAD5B)
   YJR158W_misf_G3 → YJR158W_misf_G4  (endoplasmic reticulum)

7625. YJR158W_Survaliancecplx formation of misfoled protein_Yos9p_Hrd3p_Hrd1p_Usa1p_Der1p (YJR158W_ERADL_sec_Cue1p_Ubc6p_Ubc7p_Yos9p_Hrd1p_Hrd3p_Der1p_Usa1p_complex)
   YJR158W_misf_G4 → YJR158W_misf_G5  (endoplasmic reticulum)

7626. YJR158W_cycle_accumulation
   YJR158W_misf → YJR158W_misf2  (endoplasmic reticulum)

7627. YJR158W cycle accumulation sec acc kar2p complex (YJR158W_cycle_accumulation_sec_acc_Kar2p_complex)
   140 H2O + 140 ATP + YJR158W_misf2 → 140 H+ + 140 phosphate + 140 ADP + YJR158W_misfolding_acc  (endoplasmic reticulum)

7628. YJR158W ERAD sec Dsk2p Rad23p Uba1p complex (YJR158W_ERAD7C_sec_Dsk2p_Rad23p_Uba1p_complex)
   YJR158W_misf_G6 → YJR158W_misfolding  (cytoplasm)

7629. YJR158W_degradation_misfolding_c
   YJR158W_misfolding → YJR158W_subunit  (cytoplasm)

7630. r_YJR158W_subunit_degradation
   737 H2O + 737 ATP + YJR158W_subunit → 737 H+ + 737 phosphate + 28 L-glutamate + 17 L-methionine + 39 L-alanine + 14 L-glutamine + 737 ADP + 15 L-aspartate + 52 L-glycine + 17 L-arginine + 18 L-asparagine + 46 L-serine + 14 L-cysteine + 6 L-histidine + 42 L-isoleucine + 24 L-proline + 27 L-threonine + 13 L-tryptophan + 26 L-tyrosine + 52 L-leucine + 30 L-lysine + 42 L-phenylalanine + 46 L-valine  (cytoplasm)

7631. YJR158W_COPII_TransM_ERGL1B_sec_Sec12p_Sar1p_Sec23p_Sec24p_Bet1p_Bos1p_complex Pre budding complex forming for soluble proteins (YJR158W_COPII_TransM_ERGL1B_sec_Sec12p_Sar1p_Sec23p_Sec24p_Bet1p_Bos1p_complex)
   H2O + GTP + YJR158W → H+ + phosphate + GDP + YJR158W_COP_coated  (endoplasmic reticulum)

7632. YJR158W Mature (YJR158W_Mature)
   YJR158W → YJR158W_mature  (Golgi)

7633. YJR160C ERAD misfold sec Kar2p complex (YJR160C_misfold_ERAD_sec_Kar2p_complex)
   15 H2O + 15 ATP + YJR160C → 15 H+ + 15 phosphate + 15 ADP + YJR160C_misf  (endoplasmic reticulum)

7634. YJR160C_ERAD2B
   YJR160C_misf → YJR160C_misf_G1  (endoplasmic reticulum)

7635. YJR160C_ER no real function3 (YJR160C_ERAD3B)
   YJR160C_misf_G1 → YJR160C_misf_G2  (endoplasmic reticulum)

7636. YJR160C_ER no real function4 (YJR160C_ERAD4B)
   YJR160C_misf_G2 → YJR160C_misf_G3  (endoplasmic reticulum)

7637. YJR160C_GPImisfoldII (YJR160C_ERAD5B)
   YJR160C_misf_G3 → YJR160C_misf_G4  (endoplasmic reticulum)

7638. YJR160C_Survaliancecplx formation of misfoled protein_Yos9p_Hrd3p_Hrd1p_Usa1p_Der1p (YJR160C_ERADL_sec_Cue1p_Ubc6p_Ubc7p_Yos9p_Hrd1p_Hrd3p_Der1p_Usa1p_complex)
   YJR160C_misf_G4 → YJR160C_misf_G5  (endoplasmic reticulum)

7639. YJR160C_cycle_accumulation
   YJR160C_misf → YJR160C_misf2  (endoplasmic reticulum)

7640. YJR160C cycle accumulation sec acc kar2p complex (YJR160C_cycle_accumulation_sec_acc_Kar2p_complex)
   150 H2O + 150 ATP + YJR160C_misf2 → 150 H+ + 150 phosphate + 150 ADP + YJR160C_misfolding_acc  (endoplasmic reticulum)

7641. YJR160C ERAD sec Dsk2p Rad23p Uba1p complex (YJR160C_ERAD7C_sec_Dsk2p_Rad23p_Uba1p_complex)
   YJR160C_misf_G6 → YJR160C_misfolding  (cytoplasm)

7642. YJR160C_degradation_misfolding_c
   YJR160C_misfolding → YJR160C_subunit  (cytoplasm)

7643. r_YJR160C_subunit_degradation
   782 H2O + 782 ATP + YJR160C_subunit → 782 H+ + 782 phosphate + 32 L-glutamate + 13 L-methionine + 46 L-alanine + 14 L-glutamine + 782 ADP + 25 L-aspartate + 44 L-glycine + 22 L-arginine + 19 L-asparagine + 50 L-serine + 18 L-cysteine + 4 L-histidine + 42 L-isoleucine + 23 L-proline + 39 L-threonine + 16 L-tryptophan + 24 L-tyrosine + 61 L-leucine + 40 L-lysine + 38 L-phenylalanine + 33 L-valine  (cytoplasm)

7644. YJR160C_COPII_TransM_ERGL1B_sec_Sec12p_Sar1p_Sec23p_Sec24p_Bet1p_Bos1p_complex Pre budding complex forming for soluble proteins (YJR160C_COPII_TransM_ERGL1B_sec_Sec12p_Sar1p_Sec23p_Sec24p_Bet1p_Bos1p_complex)
   H2O + GTP + YJR160C → H+ + phosphate + GDP + YJR160C_COP_coated  (endoplasmic reticulum)

7645. YJR160C Mature (YJR160C_Mature)
   YJR160C → YJR160C_mature  (Golgi)

7646. YKL004W_degradation_misfolding_c
   YKL004W_misfolding → YKL004W_subunit  (cytoplasm)

7647. r_YKL004W_subunit_degradation
   521 H2O + 521 ATP + YKL004W_subunit → 521 H+ + 521 phosphate + 8 L-glutamate + 11 L-methionine + 29 L-alanine + 7 L-glutamine + 521 ADP + 20 L-aspartate + 19 L-glycine + 8 L-arginine + 14 L-asparagine + 39 L-serine + 7 L-cysteine + 9 L-histidine + 25 L-isoleucine + 29 L-proline + 25 L-threonine + 10 L-tryptophan + 22 L-tyrosine + 47 L-leucine + 13 L-lysine + 36 L-phenylalanine + 24 L-valine  (cytoplasm)

7648. YKL004W M8 GLNG Golgi N linked glycosylation I sec Och1p complex (YKL004W_GLNG_Golgi_N_linked_glycosylation_I_sec_Och1p_complex)
   GDP-alpha-D-mannose + YKL004W_M8 → GDP + YKL004W_M8_GNG_G1  (Golgi)

7649. YKL004W M8 GLNG Golgi N linked glycosylation II sec MPOLI complex (YKL004W_GLNG_Golgi_N_linked_glycosylation_II_sec_MPOLI_complex)
   9 GDP-alpha-D-mannose + YKL004W_M8_GNG_G1 → 9 GDP + YKL004W_M8_GNG_G2  (Golgi)

7650. YKL004W M8 GLNG Golgi N linked glycosylation III sec MPoLII complex (YKL004W_GLNG_Golgi_N_linked_glycosylation_III_sec_MPoLII_complex)
   30 GDP-alpha-D-mannose + YKL004W_M8_GNG_G2 → 30 GDP + YKL004W_M8_GNG_G3  (Golgi)

7651. YKL004W M8 GLNG Golgi N linked glycosylation II sec Mnn1p Mnn2p Mnn5p complex (YKL004W_GLNG_Golgi_N_linked_glycosylation_II_sec_Mnn1p_Mnn2p_Mnn5p_complex)
   GDP-alpha-D-mannose + YKL004W_M8_GNG_G3 → GDP + YKL004W_M8_GNG_G4  (Golgi)

7652. YKL004W_M8_GNG_G4 Mature (YKL004W_Mature)
   YKL004W_M8_GNG_G4 → YKL004W_M8_GNG_G4_mature  (Golgi)

7653. YKL004W M8 GNG G4 mature transportFromGolgiToOthercompartment (YKL004W_transportFromGolgiToOthercompartment)
   YKL004W_M8_GNG_G4_mature → YKL004W_folding  (Golgi)

7654. YKL008C_degradation_misfolding_c
   YKL008C_misfolding → YKL008C_subunit  (cytoplasm)

7655. r_YKL008C_subunit_degradation
   543 H2O + 543 ATP + YKL008C_subunit → 543 H+ + 543 phosphate + 13 L-glutamate + 13 L-methionine + 21 L-alanine + 11 L-glutamine + 543 ADP + 20 L-aspartate + 16 L-glycine + 23 L-arginine + 16 L-asparagine + 34 L-serine + 4 L-cysteine + 10 L-histidine + 33 L-isoleucine + 14 L-proline + 30 L-threonine + 10 L-tryptophan + 23 L-tyrosine + 43 L-leucine + 25 L-lysine + 35 L-phenylalanine + 25 L-valine  (cytoplasm)

7656. YKL008C M8 GLNG Golgi N linked glycosylation I sec Och1p complex (YKL008C_GLNG_Golgi_N_linked_glycosylation_I_sec_Och1p_complex)
   GDP-alpha-D-mannose + YKL008C_M8 → GDP + YKL008C_M8_GNG_G1  (Golgi)

7657. YKL008C M8 GLNG Golgi N linked glycosylation II sec MPOLI complex (YKL008C_GLNG_Golgi_N_linked_glycosylation_II_sec_MPOLI_complex)
   9 GDP-alpha-D-mannose + YKL008C_M8_GNG_G1 → 9 GDP + YKL008C_M8_GNG_G2  (Golgi)

7658. YKL008C M8 GLNG Golgi N linked glycosylation III sec MPoLII complex (YKL008C_GLNG_Golgi_N_linked_glycosylation_III_sec_MPoLII_complex)
   30 GDP-alpha-D-mannose + YKL008C_M8_GNG_G2 → 30 GDP + YKL008C_M8_GNG_G3  (Golgi)

7659. YKL008C M8 GLNG Golgi N linked glycosylation II sec Mnn1p Mnn2p Mnn5p complex (YKL008C_GLNG_Golgi_N_linked_glycosylation_II_sec_Mnn1p_Mnn2p_Mnn5p_complex)
   GDP-alpha-D-mannose + YKL008C_M8_GNG_G3 → GDP + YKL008C_M8_GNG_G4  (Golgi)

7660. YKL008C_M8_GNG_G4 Mature (YKL008C_Mature)
   YKL008C_M8_GNG_G4 → YKL008C_M8_GNG_G4_mature  (Golgi)

7661. YKL016C folding into m (YKL016C_folding_m)
   YKL016C_peptide → YKL016C_folding  (mitochondrion)

7662. YKL016C Misfolding (YKL016C_misfold_m)
   YKL016C_folding → YKL016C_misfolding  (mitochondrion)

7663. YKL016C Misfolding (YKL016C_degradation_misfolding_m)
   YKL016C_misfolding → YKL016C_subunit  (mitochondrion)

7664. YKL026C folding into m (YKL026C_folding_m)
   YKL026C_peptide → YKL026C_folding  (mitochondrion)

7665. YKL026C Misfolding (YKL026C_misfold_m)
   YKL026C_folding → YKL026C_misfolding  (mitochondrion)

7666. YKL026C Misfolding (YKL026C_degradation_misfolding_m)
   YKL026C_misfolding → YKL026C_subunit  (mitochondrion)

7667. YKL029C folding into m (YKL029C_folding_m)
   YKL029C_peptide → YKL029C_folding  (mitochondrion)

7668. YKL029C Misfolding (YKL029C_misfold_m)
   YKL029C_folding → YKL029C_misfolding  (mitochondrion)

7669. YKL029C Misfolding (YKL029C_degradation_misfolding_m)
   YKL029C_misfolding → YKL029C_subunit  (mitochondrion)

7670. YKL055C folding into m (YKL055C_folding_m)
   YKL055C_peptide → YKL055C_folding  (mitochondrion)

7671. YKL055C Misfolding (YKL055C_misfold_m)
   YKL055C_folding → YKL055C_misfolding  (mitochondrion)

7672. YKL055C Misfolding (YKL055C_degradation_misfolding_m)
   YKL055C_misfolding → YKL055C_subunit  (mitochondrion)

7673. YKL080W ERAD misfold sec Kar2p complex (YKL080W_misfold_ERAD_sec_Kar2p_complex)
   10 H2O + 10 ATP + YKL080W → 10 H+ + 10 phosphate + 10 ADP + YKL080W_misf  (endoplasmic reticulum)

7674. YKL080W_ERAD2B
   YKL080W_misf → YKL080W_misf_G1  (endoplasmic reticulum)

7675. YKL080W_ER no real function3 (YKL080W_ERAD3B)
   YKL080W_misf_G1 → YKL080W_misf_G2  (endoplasmic reticulum)

7676. YKL080W_ER no real function4 (YKL080W_ERAD4B)
   YKL080W_misf_G2 → YKL080W_misf_G3  (endoplasmic reticulum)

7677. YKL080W_GPImisfoldII (YKL080W_ERAD5B)
   YKL080W_misf_G3 → YKL080W_misf_G4  (endoplasmic reticulum)

7678. YKL080W_Survaliancecplx formation of misfoled protein_Yos9p_Hrd3p_Hrd1p_Usa1p_Der1p (YKL080W_ERADL_sec_Cue1p_Ubc6p_Ubc7p_Yos9p_Hrd1p_Hrd3p_Der1p_Usa1p_complex)
   YKL080W_misf_G4 → YKL080W_misf_G5  (endoplasmic reticulum)

7679. YKL080W_cycle_accumulation
   YKL080W_misf → YKL080W_misf2  (endoplasmic reticulum)

7680. YKL080W cycle accumulation sec acc kar2p complex (YKL080W_cycle_accumulation_sec_acc_Kar2p_complex)
   100 H2O + 100 ATP + YKL080W_misf2 → 100 H+ + 100 phosphate + 100 ADP + YKL080W_misfolding_acc  (endoplasmic reticulum)

7681. YKL080W ERAD sec Dsk2p Rad23p Uba1p complex (YKL080W_ERAD7C_sec_Dsk2p_Rad23p_Uba1p_complex)
   YKL080W_misf_G6 → YKL080W_misfolding  (cytoplasm)

7682. YKL080W_degradation_misfolding_c
   YKL080W_misfolding → YKL080W_subunit  (cytoplasm)

7683. r_YKL080W_subunit_degradation
   509 H2O + 509 ATP + YKL080W_subunit → 509 H+ + 509 phosphate + 28 L-glutamate + 5 L-methionine + 31 L-alanine + 13 L-glutamine + 509 ADP + 21 L-aspartate + 13 L-glycine + 12 L-arginine + 24 L-asparagine + 32 L-serine + L-cysteine + 7 L-histidine + 28 L-isoleucine + 16 L-proline + 22 L-threonine + 3 L-tryptophan + 14 L-tyrosine + 40 L-leucine + 34 L-lysine + 21 L-phenylalanine + 28 L-valine  (cytoplasm)

7684. YKL080W_s_COPII_normal_ERGL1A_sec_Sec12p_Sar1p_Sec23p_Sec24p_Erv29p_Bet1p_Bos1p_complex Pre budding complex forming for soluble proteins (YKL080W_COPII_normal_ERGL1A_sec_Sec12p_Sar1p_Sec23p_Sec24p_Erv29p_Bet1p_Bos1p_complex)
   H2O + GTP + YKL080W → H+ + phosphate + GDP + YKL080W_COP_coated  (endoplasmic reticulum)

7685. YKL080W Mature (YKL080W_Mature)
   YKL080W → YKL080W_mature  (Golgi)

7686. YKL085W folding into m (YKL085W_folding_m)
   YKL085W_peptide → YKL085W_folding  (mitochondrion)

7687. YKL085W Misfolding (YKL085W_misfold_m)
   YKL085W_folding → YKL085W_misfolding  (mitochondrion)

7688. YKL085W Misfolding (YKL085W_degradation_misfolding_m)
   YKL085W_misfolding → YKL085W_subunit  (mitochondrion)

7689. YKL087C folding into m (YKL087C_folding_m)
   YKL087C_peptide → YKL087C_folding  (mitochondrion)

7690. YKL087C Misfolding (YKL087C_misfold_m)
   YKL087C_folding → YKL087C_misfolding  (mitochondrion)

7691. YKL087C Misfolding (YKL087C_degradation_misfolding_m)
   YKL087C_misfolding → YKL087C_subunit  (mitochondrion)